Peptide metabolism in Escherichia coli KTE45
Subsystem of AGORA2 Escherichia coli KTE45, a genome-scale metabolic model of Escherichia coli KTE45, version 2.01. It holds 18 reactions and 10 genes.

- L-alanyl-L-aspartate + Water <=> L-alanine + L-aspartate in the cytosol. Hydrolysis of L-alanyl-L-aspartate (EC 3.4.11.23), encoded by (WP_001018194.1 or WGK_RS19085) or WGK_RS20505 or WGK_RS08265 or WGK_RS15435 or WGK_RS18600 or WGK_RS16175 or (WP_000133524.1 or WGK_RS07445) or (WGK_RS16175 or WGK_RS20280).
- L-alanyl-L-glutamine + Water <=> L-alanine + L-glutamine in the cytosol. Hydrolysis of L-alanyl-L-glutamine (EC 3.4.11.23), encoded by (WP_001018194.1 or WGK_RS19085) or WGK_RS20505 or WGK_RS08265 or WGK_RS15435 or WGK_RS18600 or WGK_RS16175 or (WP_000133524.1 or WGK_RS07445) or (WGK_RS16175 or WGK_RS20280).
- L-alanyl-L-glutamate + Water <=> L-alanine + L-glutamate in the cytosol. Hydrolysis of L-alanyl-L-glutamate (EC 3.4.11.23), encoded by (WGK_RS19085 or WP_001018194.1) or WGK_RS20505 or WGK_RS08265 or WGK_RS15435 or WGK_RS18600 or WGK_RS16175 or (WGK_RS07445 or WP_000133524.1) or (WGK_RS20280 or WGK_RS16175).
- L-alanylglycine + Water <=> L-alanine + Glycine in the cytosol. Hydrolysis of L-alanylglycine (EC 3.4.11.23), encoded by (WGK_RS19085 or WP_001018194.1) or WGK_RS20505 or WGK_RS08265 or WGK_RS15435 or WGK_RS18600 or WGK_RS16175 or (WGK_RS07445 or WP_000133524.1) or (WGK_RS16175 or WGK_RS20280).
- L-alanyl-L-histidine + Water <=> L-alanine + L-histidine in the cytosol. Hydrolysis of L-alanyl-L-histidine (EC 3.4.11.23), encoded by (WP_001018194.1 or WGK_RS19085) or WGK_RS20505 or WGK_RS08265 or WGK_RS15435 or WGK_RS18600 or WGK_RS16175 or (WGK_RS07445 or WP_000133524.1) or (WGK_RS16175 or WGK_RS20280).
- L-alanyl-L-leucine + Water <=> L-alanine + L-leucine in the cytosol. Hydrolysis of L-alanyl-L-leucine (EC 3.4.11.23), encoded by (WP_001018194.1 or WGK_RS19085) or WGK_RS20505 or WGK_RS08265 or WGK_RS15435 or WGK_RS18600 or WGK_RS16175 or (WGK_RS07445 or WP_000133524.1) or (WGK_RS16175 or WGK_RS20280).
- L-alanyl-L-threonine + Water <=> L-alanine + L-threonine in the cytosol. Hydrolysis of L-alanyl-L-threonine (EC 3.4.11.23), encoded by (WP_001018194.1 or WGK_RS19085) or WGK_RS20505 or WGK_RS08265 or WGK_RS15435 or WGK_RS18600 or WGK_RS16175 or (WGK_RS07445 or WP_000133524.1) or (WGK_RS16175 or WGK_RS20280).
- Water + L-methionyl-L-alanine <=> L-alanine + L-methionine in the cytosol. Hydrolysis of L-methionyl-L-alanine (EC 3.4.11.23), encoded by (WGK_RS19085 or WP_001018194.1) or WGK_RS20505 or WGK_RS08265 or WGK_RS15435 or WGK_RS18600 or WGK_RS16175 or (WGK_RS07445 or WP_000133524.1) or (WGK_RS20280 or WGK_RS16175).
- Glycyl-L-methionine + Water <=> Glycine + L-methionine in the cytosol. Hydrolysis of Glycyl-L-methionine (EC 3.4.11.23), encoded by (WP_001018194.1 or WGK_RS19085) or WGK_RS20505 or WGK_RS08265 or WGK_RS15435 or WGK_RS18600 or WGK_RS16175 or (WGK_RS07445 or WP_000133524.1) or (WGK_RS16175 or WGK_RS20280).
- Glycyl-L-asparagine + Water <=> L-asparagine + Glycine in the cytosol. Hydrolysis of Glycyl-L-asparagine (EC 3.4.11.23), encoded by (WP_001018194.1 or WGK_RS19085) or WGK_RS20505 or WGK_RS08265 or WGK_RS15435 or WGK_RS18600 or WGK_RS16175 or (WP_000133524.1 or WGK_RS07445) or (WGK_RS20280 or WGK_RS16175).
- Glycyl-L-aspartate + Water <=> L-aspartate + Glycine in the cytosol. Hydrolysis of Glycyl-L-aspartate (EC 3.4.11.23), encoded by (WGK_RS19085 or WP_001018194.1) or WGK_RS20505 or WGK_RS08265 or WGK_RS15435 or WGK_RS18600 or WGK_RS16175 or (WP_000133524.1 or WGK_RS07445) or (WGK_RS20280 or WGK_RS16175).
- Glycyl-L-glutamine + Water <=> L-glutamine + Glycine in the cytosol. Hydrolysis of Glycyl-L-glutamine (EC 3.4.11.23), encoded by (WGK_RS19085 or WP_001018194.1) or WGK_RS20505 or WGK_RS08265 or WGK_RS15435 or WGK_RS18600 or WGK_RS16175 or (WGK_RS07445 or WP_000133524.1) or (WGK_RS20280 or WGK_RS16175).
- Glycyl-L-glutamate + Water <=> L-glutamate + Glycine in the cytosol. Hydrolysis of Glycyl-L-glutamate (EC 3.4.11.23), encoded by (WP_001018194.1 or WGK_RS19085) or WGK_RS20505 or WGK_RS08265 or WGK_RS15435 or WGK_RS18600 or WGK_RS16175 or (WP_000133524.1 or WGK_RS07445) or (WGK_RS20280 or WGK_RS16175).
- Glycylleucine + Water <=> Glycine + L-leucine in the cytosol. Hydrolysis of Glycylleucine (EC 3.4.11.2), encoded by (WP_001018194.1 or WGK_RS19085) or WGK_RS20505 or WGK_RS08265 or WGK_RS15435 or WGK_RS18600 or WGK_RS16175 or (WGK_RS07445 or WP_000133524.1) or (WGK_RS20280 or WGK_RS16175).
- Glycylphenylalanine + Water <=> Glycine + L-phenylalanine in the cytosol. Hydrolysis of Glycylphenylalanine (EC 3.4.11.2), encoded by (WP_001018194.1 or WGK_RS19085) or WGK_RS20505 or WGK_RS08265 or WGK_RS15435 or WGK_RS18600 or WGK_RS16175 or (WP_000133524.1 or WGK_RS07445) or (WGK_RS16175 or WGK_RS20280).
- Glycylproline + Water <=> Glycine + L-proline in the cytosol. Hydrolysis of Prolylglycine (EC 3.4.13.18), encoded by (WP_001018194.1 or WGK_RS19085) or WGK_RS20505 or WGK_RS08265 or WGK_RS15435 or WGK_RS18600 or WGK_RS16175 or (WGK_RS07445 or WP_000133524.1) or (WGK_RS20280 or WGK_RS16175).
- Glycyl-L-tyrosine + Water <=> Glycine + L-tyrosine in the cytosol. Hydrolysis of Glycyl-L-tyrosine (EC 3.4.11.23), encoded by (WP_001018194.1 or WGK_RS19085) or WGK_RS20505 or WGK_RS08265 or WGK_RS15435 or WGK_RS18600 or WGK_RS16175 or (WP_000133524.1 or WGK_RS07445) or (WGK_RS20280 or WGK_RS16175).
- Gly-Cys + Water => L-cysteine + Glycine in the cytosol. Gly-Cys aminopeptidase, encoded by (WP_001018194.1 or WGK_RS19085) or WGK_RS20505 or WGK_RS08265 or WGK_RS15435 or WGK_RS18600 or WGK_RS16175 or (WP_000133524.1 or WGK_RS07445) or (WGK_RS16175 or WGK_RS20280).

Genes: WP_001018194.1, WGK_RS19085, WGK_RS20505, WGK_RS08265, WGK_RS15435, WGK_RS18600, WGK_RS16175, WP_000133524.1, WGK_RS07445, WGK_RS20280